One subsystem of 729.347 (emmamglass/PATHGENN), a genome-scale metabolic model of Parahaemophilus parainfluenzae: 6 reactions and 4 genes.
The model file names no subsystems; reactions are grouped by the subsystem or pathway that their identifiers have in BiGG, VMH, KEGG or MetaCyc, so a group may be only a fragment of its pathway.
Gene identifiers with a prefix, such as aseg:NCTC10977_01488, appear to be sequence matches in KEGG and can belong to other species.

1. Aldehyde:NAD+ oxidoreductase, EC 1.2.1.3
   Perillaldehyde + H2O + NAD <=> Perillic acid + NADH + 2 H+  (cytosol)
   Genes: aseg:NCTC10977_01488

2. 4-isopropenyl-7-methyloxepan-2-one lactonohydrolase, EC 3.1.1.83
   (4S,7R)-4-Isopropenyl-7-methyl-2-oxo-oxepanone + H2O => (3S)-6-Hydroxy-3-isopropenyl-heptanoate + H+  (cytosol)
   Genes: kphy:AOZ06_24390 or lmoi:VV02_16325

3. limonene,NADPH:oxygen oxidoreductase, EC 1.14.13.107
   (+)-Limonene + NADPH + O2 + H+ => Limonene oxide + H2O + NADP  (cytosol)
   Genes: rha:RHA1_ro11046

4. (S)-limonene,NADH:oxygen oxidoreductase, EC 1.14.13.107
   Limonene + NADH + O2 + H+ => (4S)-Limonene-1,2-epoxide + H2O + NAD  (cytosol)
   Genes: rha:RHA1_ro11046

5. Limonene 1,2-Monooxygenase, EC 1.14.13.107
   NADH + O2 + H+ + (+)-Limonene => H2O + NAD + Limonene oxide  (cytosol)
   Genes: rha:RHA1_ro11046

6. (S)-limonene,NADPH:oxygen oxidoreductase, EC 1.14.13.107
   NADPH + O2 + H+ + Limonene => H2O + NADP + (4S)-Limonene-1,2-epoxide  (cytosol)
   Genes: rha:RHA1_ro11046

Genes: aseg:NCTC10977_01488, kphy:AOZ06_24390, lmoi:VV02_16325, rha:RHA1_ro11046

Subsystem: Limonene and pinene degradation